Sulfur relay system - Enterobacter cloacae ECNIH4
KEGG pathway ecln04122
Organism: Enterobacter cloacae ECNIH4 (Prokaryotes > Bacteria > Enterobacteria > Enterobacter)
Projected from a reference pathway through KEGG orthologs, so not all of it need apply to this organism.
Class: Genetic Information Processing > Folding, sorting and degradation

Interactions and regulation (reference wiring, genes placed by orthology)
- Key: -> activation, -| inhibition, => induced expression, =| repressed expression, --- binding, -+- dissociation, ..> indirect effect, -/- lost interaction, ... state change.
- ECNIH4_06190 [iscS] -> sseA
- ECNIH4_06190 [iscS] -> ECNIH4_01740 [tusA]
- ECNIH4_01740 [tusA] -> ECNIH4_02155 [tusD]
- ECNIH4_02155 [tusD] -> ECNIH4_02160 [tusC]; ECNIH4_14735 [tusE]
- ECNIH4_14735 [tusE] -> mnmA (binding/association)
- moaD --- ECNIH4_15505 [moeB]
- moaD -> moaE
- ECNIH4_13675 [ynjE] is linked to ECNIH4_06190 [iscS] (relation type not given)
- ECNIH4_06190 [iscS] -> ECNIH4_15505 [moeB]
- ECNIH4_02165 [tusB] -> ECNIH4_02160 [tusC]
- ECNIH4_06190 [iscS] -> ECNIH4_17650 [thiI]
- ECNIH4_17650 [thiI] --- ECNIH4_01240 [thiF]
- ECNIH4_01235 [thiS] -> ECNIH4_01240 [thiF]

Genes
- ECNIH4_06190: cysteine desulfurase [K04487; EC 2.8.1.7]
- sseA (ECNIH4_06240): 3-mercaptopyruvate sulfurtransferase [K01011; EC 2.8.1.1, 2.8.1.2]
- ECNIH4_01740: sulfur transfer protein SirA [K04085; EC 2.8.1.-]
- ECNIH4_02165: sulfur transfer complex subunit TusB [K07237]
- ECNIH4_02160: sulfur relay protein TusC [K07236]
- ECNIH4_02155: sulfur transfer complex subunit TusD [K07235; EC 2.8.1.-]
- ECNIH4_14735: sulfur transfer protein TusE [K11179; EC 2.8.1.-]
- mnmA (ECNIH4_13865): tRNA 2-thiouridylase [K00566; EC 2.8.1.13]
- moaE (ECNIH4_15765): molybdopterin guanine dinucleotide biosynthesis protein MoaE [K03635; EC 2.8.1.12]
- moaA (ECNIH4_15785): molybdenum cofactor biosynthesis protein A [K03639; EC 4.1.99.22]
- moaD (ECNIH4_15770): molybdopterin synthase small subunit [K03636]
- ECNIH4_13675: thiosulfate sulfurtransferase [K21028; EC 2.8.1.11]
- ECNIH4_15505: molybdopterin-synthase adenylyltransferase [K21029; EC 2.7.7.80]
- moaC (ECNIH4_15775): molybdenum cofactor biosynthesis protein MoaC [K03637; EC 4.6.1.17]
- mogA (ECNIH4_19470): molybdenum cofactor biosynthesis protein MogA [K03831; EC 2.7.7.75]
- ECNIH4_15780: molybdopterin biosynthesis protein B [K03638; EC 2.7.7.75]
- ECNIH4_17650: tRNA s(4)U8 sulfurtransferase [K03151; EC 2.8.1.4]
- ECNIH4_01235: thiamine biosynthesis protein ThiS [K03154]
- ECNIH4_01240: molybdopterin biosynthesis protein MoeB [K03148; EC 2.7.7.73]
